# Methane metabolism - Corynebacterium urealyticum DSM 7109
KEGG pathway cur00680
Organism: Corynebacterium urealyticum DSM 7109 (Prokaryotes > Bacteria > Actinomycetota > Corynebacterium)
Derived from the reference map by orthology, which does not show that the pathway is active here.
Class: Metabolism > Energy metabolism

Methane is metabolized principally by methanotrophs and methanogens in the global carbon cycle. Methanotrophs consume methane as the only source of carbon, while methanogens produce methane as a metabolic byproduct. Methylotrophs, which are microorganisms that can obtain energy for growth by oxidizing one-carbon compounds, such as methanol and methane, are situated between methanotrophs and methanogens. Methanogens can obtain energy for growth by converting a limited number of substrates to methane under anaerobic conditions. Three types of methanogenic pathways are known: CO2 to methane, methanol to methane, and acetate to methane. Methanogens use 2-mercaptoethanesulfonate (CoM; coenzyme M) as the terminal methyl carrier in methanogenesis and have four enzymes for CoM biosynthesis. Coenzyme B-Coenzyme M heterodisulfide reductase (Hdr), requiring for the final reaction steps of methanogenic pathway, is divided into two types: cytoplasmic HdrABC in most methanogens and membrane-bound HdrED in Methanosarcina species. In methanotrophs and methyltrophs methane is oxidized to form formaldehyde, which is at the diverging point for further oxidation to CO2 for energy source and assimilation for biosynthesis. There are three pathways that convert formaldehyde to C2 or C3 compounds: serine pathway, ribulose monophosphate pathway, and xylulose monophosphate pathway. The first two pathways are found in prokaryotes and the third is found in yeast. As a special case of methylotrophs, various amines can be used as carbon sources in trimethylamine metabolism.

Serine biosynthesis, glycerate-3P => serine (module M00020, complete in this genome)
Step 1: 3-Phospho-D-glycerate => 3-Phosphonooxypyruvate. 3-Phospho-D-glycerate + NAD+ <=> 3-Phosphonooxypyruvate + NADH + H+ (R01513, EC 1.1.1.95). Catalysed by D-3-phosphoglycerate dehydrogenase / 2-oxoglutarate reductase: cu0759.
Step 2: 3-Phosphonooxypyruvate => O-Phospho-L-serine. O-Phospho-L-serine + 2-Oxoglutarate <=> 3-Phosphonooxypyruvate + L-Glutamate (R04173, EC 2.6.1.52). Catalysed by phosphoserine aminotransferase: cu1558.
Step 3: O-Phospho-L-serine => L-Serine. O-Phospho-L-serine + H2O <=> L-Serine + Orthophosphate (R00582, EC 3.1.3.3). Catalysed by phosphoserine phosphatase: cu1477.

Formaldehyde assimilation, ribulose monophosphate pathway (module M00345, partly present)
Step 1: D-Ribulose 5-phosphate + Formaldehyde => D-arabino-Hex-3-ulose 6-phosphate. Reaction R05338. No gene is listed for this step.
Step 2: D-arabino-Hex-3-ulose 6-phosphate => D-Fructose 6-phosphate. Reaction R05339. No gene is listed for this step.
Step 3: D-Fructose 6-phosphate => D-Fructose 1,6-bisphosphate. ATP + D-Fructose 6-phosphate <=> ADP + D-Fructose 1,6-bisphosphate (R00756, EC 2.7.1.11). Catalysed by ATP-dependent phosphofructokinase / diphosphate-dependent phosphofructokinase: cu0738.
Step 4: D-Fructose 1,6-bisphosphate <=> D-Glyceraldehyde 3-phosphate. D-Fructose 1,6-bisphosphate <=> Glycerone phosphate + D-Glyceraldehyde 3-phosphate (R01068, EC 4.1.2.13). Catalysed by fructose-bisphosphate aldolase, class II: cu1785.

Further reactions
Glycine => L-Serine. 5,10-Methylenetetrahydrofolate + Glycine + H2O <=> Tetrahydrofolate + L-Serine (R00945, EC 2.1.2.1). Catalysed by glycine hydroxymethyltransferase: cu0604.
2-Phospho-D-glycerate <=> Phosphoenolpyruvate. 2-Phospho-D-glycerate <=> Phosphoenolpyruvate + H2O (R00658, EC 4.2.1.11). Catalysed by enolase 1/2/3: cu0589.
Oxaloacetate => (S)-Malate. (S)-Malate + NAD+ <=> Oxaloacetate + NADH + H+ (R00342, EC 1.1.1.37). Catalysed by malate dehydrogenase: cu1376.
Acetate <=> Acetyl phosphate. ATP + Acetate <=> ADP + Acetyl phosphate (R00315, EC 2.7.2.1). Catalysed by acetate kinase: cu1738.
Acetyl phosphate <=> Acetyl-CoA. Acetyl-CoA + Orthophosphate <=> CoA + Acetyl phosphate (R00230, EC 2.3.1.8). Catalysed by phosphate acetyltransferase: cu1739.
(2R)-3-Sulfolactate => 3-Sulfopyruvate. (2R)-3-Sulfolactate + NAD+ <=> 3-Sulfopyruvate + NADH + H+ (R07136, EC 1.1.1.37). Catalysed by malate dehydrogenase: cu1376.
D-Fructose 1,6-bisphosphate => D-Fructose 6-phosphate. D-Fructose 1,6-bisphosphate + H2O <=> D-Fructose 6-phosphate + Orthophosphate (R00762, EC 3.1.3.11). Catalysed by fructose-1,6-bisphosphatase II: cu0614.
L-Serine => 5,10-Methylenetetrahydromethanopterin. L-Serine + 5,6,7,8-Tetrahydromethanopterin <=> 5,10-Methylenetetrahydromethanopterin + Glycine + H2O (R09099, EC 2.1.2.1). Catalysed by glycine hydroxymethyltransferase: cu0604.
2-Phospho-D-glycerate <=> 3-Phospho-D-glycerate (R01518, EC 5.4.2.11). Catalysed by 2,3-bisphosphoglycerate-dependent phosphoglycerate mutase: cu0215.

Compounds on the reference map, across all species
CO2; Pyruvate; Acetyl-CoA; Acetate; Oxaloacetate; Glycine; Glyoxylate; Formate; L-Serine; Formaldehyde; Phosphoenolpyruvate; L-Tyrosine; D-Fructose 6-phosphate; Tetrahydrofolate; Glycerone phosphate; D-Glyceraldehyde 3-phosphate; Methanol; 5,10-Methylenetetrahydrofolate; (S)-Malate; Hydroxypyruvate; Glycerone; 3-Phospho-D-glycerate; D-Ribulose 5-phosphate; Methylamine; Acetyl phosphate; D-Xylulose 5-phosphate; CO; D-Glycerate; 2-Oxoadipate; D-Fructose 1,6-bisphosphate; Tyramine; Dimethylamine; Trimethylamine; Sulfoacetaldehyde; 2-Phospho-D-glycerate; Methanofuran; Coenzyme F420; Formylmethanofuran; O-Phospho-L-serine; S-Formylglutathione; N-Methyl-L-glutamate; Reduced coenzyme F420; Trimethylamine N-oxide; 5,6,7,8-Tetrahydromethanopterin; 5-Formyl-5,6,7,8-tetrahydromethanopterin; Methane; 3-Phosphonooxypyruvate; Coenzyme M; 2-(Methylthio)ethanesulfonate; 5,10-Methenyltetrahydromethanopterin; L-Malyl-CoA; 5,10-Methylenetetrahydromethanopterin; 5-Methyl-5,6,7,8-tetrahydromethanopterin; Coenzyme B; 5-Amino-6-(1-D-ribitylamino)uracil; Coenzyme M 7-mercaptoheptanoylthreonine-phosphate heterodisulfide; 3-Sulfopyruvate; D-arabino-Hex-3-ulose 6-phosphate; (2R)-O-Phospho-3-sulfolactate; (2R)-3-Sulfolactate; S-(Hydroxymethyl)glutathione; (R)-(Homo)2-citrate; 2-Oxopimelate; 2-Oxosuberate; 7-Oxoheptanoic acid; 7-Mercaptoheptanoic acid; 7-Mercaptoheptanoylthreonine; (-)-threo-Iso(homo)2-citrate; (R)-(Homo)3-citrate; (-)-threo-Iso(homo)3-citrate; 5-Methyl-H4SPT; Tetrahydrosarcinapterin; Coenzyme F420-3; Coenzyme F420-1; Coenzyme F420-0; 7,8-Didemethyl-8-hydroxy-5-deazariboflavin; (2S)-Lactyl-2-diphospho-5'-guanosine; (2S)-2-Phospholactate; cis-(Homo)2-aconitate; cis-(Homo)3-aconitate; gamma-Glutamyltyramine; (5-Formylfuran-3-yl)methyl phosphate; [5-(Aminomethyl)furan-3-yl]methyl phosphate; [5-(Aminomethyl)furan-3-yl]methyl diphosphate; (4-{4-[2-(gamma-L-Glutamylamino)ethyl]phenoxymethyl}furan-2-yl)methanamine; 5-Amino-5-(4-hydroxybenzyl)-6-(D-ribitylimino)-5,6-dihydrouracil; Dehydro coenzyme F420-0; Enolpyruvoyl-2-diphospho-5'-guanosine

Modules complete in this genome
Serine biosynthesis, glycerate-3P => serine (M00020)

Related pathways
Glycolysis / Gluconeogenesis; Pentose phosphate pathway; Glycine, serine and threonine metabolism; Lysine biosynthesis; Glyoxylate and dicarboxylate metabolism; Other carbon fixation pathways; Riboflavin metabolism; Folate biosynthesis; Nitrogen metabolism; Sulfur metabolism
